Reactions with no subsystem in Lactobacillus kalixensis DSM 16043
Subsystem of EMBL GEMs Lactobacillus kalixensis DSM 16043, a genome-scale metabolic model of Lactobacillus kalixensis DSM 16043. It holds 11 reactions and 7 genes.

- 5-Formamido-1-(5-phospho-D-ribosyl)imidazole-4-carboxamide => H2O + IMP in the cytosol. IMP cyclohydrolase (EC 3.5.4.10), encoded by WP_083478009.1.
- 3-Oxodecanoyl-CoA + CoA => Acetyl-CoA + Octanoyl-CoA (n-C8:0CoA) in the cytosol. 3-ketoacyl-CoA thiolase (EC 2.3.1.9), no gene assigned.
- Acetoacetyl-CoA + Acetyl-CoA + H2O => CoA + H+ + Hydroxymethylglutaryl CoA in the cytosol. Hydroxymethylglutaryl CoA synthase (ir) (EC 2.3.3.10), encoded by WP_057797399.1.
- 2 H+ + 2 NADPH + Hydroxymethylglutaryl CoA => CoA + 2 NADP+ + R Mevalonate in the cytosol. Hydroxymethylglutaryl CoA reductase (ir) (EC 1.1.1.34), encoded by WP_057797400.1.
- Nicotinate D-ribonucleotide + Diphosphate <=> H+ + Nicotinate + 5-Phospho-alpha-D-ribose 1-diphosphate in the cytosol. Nicotinate phosphoribosyltransferase, encoded by WP_057797019.1.
- 3-Phospho-D-glycerate <=> D-Glycerate 2-phosphate in the cytosol. Phosphoglycerate mutase (EC 5.4.2.12), encoded by WP_057797277.1.
- H2O + L Cystathionine => 2-Oxobutanoate + L-Cysteine + Ammonium in the cytosol. Cystathionine g lyase, encoded by WP_057799310.1.
- L-Cysteine + O-Succinyl-L-homoserine => H+ + Succinate + L Cystathionine in the cytosol. O succinylhomoserine lyase  L cysteine, encoded by WP_057799308.1.
- H2O + L Cystathionine => L-Homocysteine + Ammonium + Pyruvate in the cytosol. Cystathionine b lyase, encoded by WP_057799310.1.
- L-Homocysteine + L-Serine => H2O + L Cystathionine in the cytosol. Cystathionine b synthase, no gene assigned.
- 0.000215957 10-Formyltetrahydrofolate + 0.497466 L-Alanine + 0.000215957 S-Adenosyl-L-methionine + 0.286451 L-Arginine + 0.233442 L-Asparagine + 0.233442 L-Aspartate + 52.4155 ATP + 0.00504062 Calcium + 0.00504062 Chloride + 0.000557809 CoA + 9.68419e-05 Co2+ + 0.129292 CTP + 0.000686609 Cu2+ + 0.0886878 L-Cysteine + 0.0253397 DATP + 0.0261638 DCTP + 0.0261638 DGTP + 0.0253397 DTTP + 0.000215957 FAD + 0.00650293 Fe2+ + 0.00756142 Fe3+ + 0.254849 L-Glutamine + 0.254849 L-Glutamate + 0.59329 Glycine + 0.208303 GTP + 47.0666 H2O + 0.0917461 L-Histidine + 0.281354 L-Isoleucine + 0.189029 Potassium + 0.436303 L-Leucine + 0.332324 L-Lysine + 0.148832 L-Methionine + 0.00840103 Magnesium + 0.000215957 5,10-Methylenetetrahydrofolate + 0.000669178 Mn2+ + 9.68419e-05 Menaquinol 8 + 0.00177318 NAD+ + 0.000432883 NADP+ + 0.179414 L-Phenylalanine + 0.214074 L-Proline + 0.000215957 Pyridoxal 5'-phosphate + 0.000215957 Riboflavin + 0.208977 L-Serine + 0.004201 Sulfate + 0.000215957 5,6,7,8-Tetrahydrofolate + 0.000215957 Thiamine diphosphate + 0.245675 L-Threonine + 0.0550478 L-Tryptophan + 0.133541 L-Tyrosine + 0.0968419 Undecaprenyl-diphospho-N-acetylmuramoyl-(N-acetylglucosamine)-L-ala-D-glu-meso-2,6-diaminopimeloyl-D-ala-D-ala + 0.139553 UTP + 0.409798 L-Valine + 0.000330231 Zinc => 52.2462 ADP + 52.2462 H+ + 52.242 Phosphate + 0.749462 Diphosphate in the cytosol. Biomass reaction, no gene assigned.

Genes: WP_057799310.1, WP_057797400.1, WP_057797399.1, WP_083478009.1, WP_057797019.1, WP_057797277.1, WP_057799308.1